One subsystem of Gut microbiome atlas model msp_0010, a genome-scale metabolic model of Bacteroides fragilis 1 (metagenomic species pangenome msp_0010): 35 reactions.
The model file names no subsystems; reactions are grouped by the subsystem or pathway that their identifiers have in BiGG, VMH, KEGG or MetaCyc, so a group may be only a fragment of its pathway.

1. Hexosaminidase, EC 3.2.1.52
   H2O + Chitobiose → 2 N-Acetyl-D-glucosamine  (cytosol)

2. N-Acyl-D-glucosamine 2-epimerase, EC 5.1.3.8
   N-Acetyl-D-glucosamine ⇌ N-Acetyl-D-mannosamine  (cytosol)

3. N-Acetylneuraminate pyruvate-lyase (pyruvate-phosphorylating), EC 2.5.1.56, 4.1.3.19
   H2O + Phosphoenolpyruvate + N-Acetyl-D-mannosamine → Phosphate + H+ + Neu5Ac  (cytosol)

4. CTP:N-acylneuraminate cytidylyltransferase, EC 2.7.7.43
   CTP + Neu5Ac → PPi + CMP-N-acetylneuraminate  (cytosol)

5. N-Acetylneuraminate pyruvate-lyase, EC 4.1.3.3
   Neu5Ac ⇌ Pyruvate + N-Acetyl-D-mannosamine  (cytosol)

6. ATP:N-acyl-D-mannosamine 6-phosphotransferase, EC 2.7.1.60
   ATP + N-Acetyl-D-mannosamine → ADP + N-Acetylmannosamine 6-phosphate  (cytosol)

7. N-Acetylneuraminate 9-phosphate pyruvate-lyase, EC 2.5.1.56, 2.5.1.57
   H2O + Phosphoenolpyruvate + N-Acetylmannosamine 6-phosphate → Phosphate + H+ + N-Acetylneuraminate 9-phosphate  (cytosol)

8. ATP:D-glucosamine phosphotransferase, EC 2.7.1.1, 2.7.1.8
   ATP + GLUM → ADP + D-Glucosamine phosphate  (cytosol)

9. D-Glucosamine-6-phosphate ketol-isomerase(deaminating), EC 3.5.99.6
   H2O + D-Glucosamine phosphate ⇌ NH3 + D-fructose-6-phosphate  (cytosol)

10. D-Glucosamine 1-phosphate 1,6-phosphomutase, EC 5.4.2.10, 5.4.2.2
   D-Glucosamine1-phosphate ⇌ D-Glucosamine phosphate  (cytosol)

11. CDPglucose 4,6-hydro-lyase, EC 4.2.1.45
   CDP-glucose → H2O + CDP-4-dehydro-6-deoxy-D-glucose  (cytosol)

12. CDP-4-dehydro-3,6-dideoxy-D-glucose:NAD+ 3-oxydoreductase, EC 1.17.1.1
   NADH + H+ + CDP-4-dehydro-6-deoxy-D-glucose → H2O + NAD + CDP-4-dehydro-3,6-dideoxy-D-glucose  (cytosol)

13. rxn02974, EC 1.-.-.-, 1.1.1.342
   NADPH + H+ + CDP-4-dehydro-3,6-dideoxy-D-glucose → NADP + CDPparatose  (cytosol)

14. CDP-3,6-dideoxy-D-glucose 2-epimerase, EC 5.1.3.10
   CDPparatose ⇌ CDPtyvelose  (cytosol)

15. CDP-abequose:NADP+ 4-oxidoreductase, EC 1.1.1.-, 4.2.1.-
   NADPH + H+ + CDP-4-dehydro-3,6-dideoxy-D-glucose ⇌ NADP + CDP-abequose  (cytosol)

16. CDP-4-dehydro-3,6-dideoxy-D-glucose:NADP+ 3-oxydoreductase, EC 1.17.1.1
   NADPH + H+ + CDP-4-dehydro-6-deoxy-D-glucose → H2O + NADP + CDP-4-dehydro-3,6-dideoxy-D-glucose  (cytosol)

17. CTP:N-acylneuraminate cytidylyltransferase, EC 2.7.7.43
   CTP + NeuNGc → PPi + CMP-NeuNGc  (cytosol)

18. UDP-2-acetamido-4-amino-2,4,6-trideoxyglucose:2-oxoglutarate, EC 2.6.1.34
   2-Oxoglutarate + UDP-2-acetamido-4-amino-2,4,6-trideoxyglucose → L-Glutamate + UDP-2-acetamido-4-dehydro-2,6-dideoxyglucose  (cytosol)

19. Acetyl-CoA:D-glucosamine-1-phosphate N-acetyltransferase, EC 2.3.1.157, 2.3.1.4
   Acetyl-CoA + D-Glucosamine1-phosphate → CoA + H+ + N-Acetyl-D-glucosamine1-phosphate  (cytosol)

20. UTP:N-acetyl-alpha-D-glucosamine-1-phosphate uridylyltransferase, EC 2.7.7.23
   UTP + N-Acetyl-D-glucosamine1-phosphate ⇌ PPi + UDP-N-acetylglucosamine  (cytosol)

21. UDP-N-acetyl-D-glucosamine 2-epimerase, EC 5.1.3.14
   H2O + UDP-N-acetylglucosamine → UDP + N-Acetyl-D-mannosamine  (cytosol)

22. UDP-N-acetyl-D-glucosamine 4-epimerase, EC 5.1.3.7
   UDP-N-acetylglucosamine ⇌ UDP-N-acetyl-D-galactosamine  (cytosol)

23. rxn04703, EC 1.1.1.-
   H2O + 2 NAD + UDP-N-acetyl-D-galactosamine → 2 NADH + 3 H+ + UDP-N-acetyl-D-galactosaminuronic acid  (cytosol)

24. UDP-N-acetyl-D-glucosamine 2-epimerase, EC 5.1.3.14
   UDP-N-acetylglucosamine ⇌ UDP-N-acetyl-D-mannosamine  (cytosol)

25. rxn01953, EC 3.1.4.-, 5.1.3.14
   H2O + UDP-N-acetyl-D-mannosamine → UDP + N-Acetyl-D-mannosamine  (cytosol)

26. UDP-N-acetyl-D-mannosamine:NAD+ 1-oxidoreductase, EC 1.1.1.-
   H2O + 2 NAD + UDP-N-acetyl-D-mannosamine → 2 NADH + 3 H+ + UDP-N-acetyl-D-mannosaminouronate  (cytosol)

27. Phosphoenolpyruvate:UDP-N-acetyl-D-glucosamine, EC 2.5.1.7
   UDP-N-acetylglucosamine + Phosphoenolpyruvate ⇌ Phosphate + H+ + UDP-N-acetylglucosamine enolpyruvate  (cytosol)

28. UDP-N-acetylmuramate:NADP+ oxidoreductase, EC 1.1.1.158
   NADH + H+ + UDP-N-acetylglucosamine enolpyruvate → NAD + UDP-MurNAc  (cytosol)

29. UDP-N-acetylmuramate:NADP+ oxidoreductase, EC 1.1.1.158
   NADPH + H+ + UDP-N-acetylglucosamine enolpyruvate → NADP + UDP-MurNAc  (cytosol)

30. rxn07473, EC 1.1.1.-
   NAD + UDPglucuronate ⇌ NADH + CO2 + UDP-L-Ara4O  (cytosol)

31. rxn07474, EC 2.6.1.-
   2-Oxoglutarate + UDP-L-Ara4N → L-Glutamate + UDP-L-Ara4O  (cytosol)

32. rxn07475, EC 2.1.2.-
   10-Formyltetrahydrofolate + UDP-L-Ara4N → H+ + Tetrahydrofolate + UDP-L-Ara4FN  (cytosol)

33. rxn07476, EC 2.7.8.-
   Undecaprenylphosphate + UDP-L-Ara4FN ⇌ UDP + Undecaprenyl phosphate alpha-L-Ara4FN  (cytosol)

34. N-acetylmuramate 6-phosphate hydrolase, EC 4.2.1.126
   H2O + MurNAc 6-phosphate → D-Lactate + N-Acetyl-D-glucosamine 6-phosphate  (cytosol)

35. N-Acetyl-D-glucosamine-6-phosphate amidohydrolase, EC 3.5.1.25
   H2O + N-Acetyl-D-glucosamine 6-phosphate → Acetate + D-Glucosamine phosphate  (cytosol)

Subsystem: Amino sugar and nucleotide sugar metabolism